Metabolic pathways - Granulicella sp. WH15 (part 6 of 6)
KEGG pathway grw01100
Organism: Granulicella sp. WH15 (Prokaryotes > Bacteria > Acidobacteriota > Granulicella)
Derived from the reference map by orthology, which does not show that the pathway is active here.

Further reactions
* L-Normetanephrine <=> 3-Methoxy-4-hydroxyphenylglycolaldehyde. L-Normetanephrine + H2O + Oxygen <=> 3-Methoxy-4-hydroxyphenylglycolaldehyde + Ammonia + Hydrogen peroxide (R04893, EC 1.4.3.4). Catalysed by monoamine oxidase: FTO74_13995.
* Creatinine <=> Creatine. Creatinine + H2O <=> Creatine (R01884, EC 3.5.2.10). Catalysed by creatinine amidohydrolase: FTO74_06035.
* Creatinine <=> N-Methylhydantoin. Creatinine + H2O <=> N-Methylhydantoin + Ammonia (R02922, EC 3.5.4.21). Catalysed by cytosine/creatinine deaminase: FTO74_15725.
* N-Methylhydantoin <=> N-Carbamoylsarcosine. ATP + N-Methylhydantoin + 2 H2O <=> ADP + Orthophosphate + N-Carbamoylsarcosine (R03187, EC 3.5.2.14). Catalysed by N-methylhydantoinase A: FTO74_03420; N-methylhydantoinase B: FTO74_03425.
* L-Glutamate 5-semialdehyde <=> L-Glutamate. L-Glutamate 5-semialdehyde + NAD+ + H2O <=> L-Glutamate + NADH + H+ (R00245, EC 1.2.1.88). Catalysed by 1-pyrroline-5-carboxylate dehydrogenase: pruA.
* 3'-Phosphoadenylyl sulfate <=> Adenylyl sulfate. 3'-Phosphoadenylyl sulfate + H2O <=> Adenylyl sulfate + Orthophosphate (R00508, EC 3.1.3.7). Catalysed by bifunctional oligoribonuclease and PAP phosphatase NrnA: FTO74_02645.
* Parapyruvate <=> Pyruvate. Parapyruvate <=> 2 Pyruvate (R00008, EC 4.1.3.17). Catalysed by 4-hydroxy-4-methyl-2-oxoglutarate aldolase: FTO74_07440.
* Arabinan <=> L-Arabinose. Arabinan + H2O <=> Arabinan + L-Arabinose (R01762, EC 3.2.1.55). Catalysed by alpha-L-arabinofuranosidase: FTO74_07810.
* Lactose <=> alpha-D-Glucose + D-Galactose. Lactose + H2O <=> alpha-D-Glucose + D-Galactose (R01678, EC 3.2.1.23). Catalysed by beta-galactosidase: FTO74_07575, FTO74_09830.
* Raffinose <=> Sucrose. Raffinose + H2O <=> D-Galactose + Sucrose (R01103, EC 3.2.1.22). Catalysed by alpha-galactosidase: FTO74_09600, FTO74_09605, FTO74_09785.
* Melibiose <=> D-Glucose. Melibiose + H2O <=> D-Galactose + D-Glucose (R01101, EC 3.2.1.22). Catalysed by alpha-galactosidase: FTO74_09600, FTO74_09605, FTO74_09785.
* D-Gal alpha 1->6D-Gal alpha 1->6D-Glucose <=> D-Galactose. D-Gal alpha 1->6D-Gal alpha 1->6D-Glucose + H2O <=> D-Galactose + Melibiose (R05549, EC 3.2.1.22). Catalysed by alpha-galactosidase: FTO74_09600, FTO74_09605, FTO74_09785.
* Raffinose <=> Stachyose. Stachyose + H2O <=> Raffinose + D-Galactose (R03634, EC 3.2.1.22). Catalysed by alpha-galactosidase: FTO74_09600, FTO74_09605, FTO74_09785.
* sn-Glycerol 3-phosphate <=> Glycerone phosphate. sn-Glycerol 3-phosphate + NAD+ <=> Glycerone phosphate + NADH + H+ (R00842, EC 1.1.1.94). Catalysed by glycerol-3-phosphate dehydrogenase (NAD(P)+): FTO74_02130.
* sn-Glycerol 3-phosphate <=> Glycerone phosphate. sn-Glycerol 3-phosphate + NADP+ <=> Glycerone phosphate + NADPH + H+ (R00844, EC 1.1.1.94). Catalysed by glycerol-3-phosphate dehydrogenase (NAD(P)+): FTO74_02130.
* sn-Glycerol 3-phosphate <=> Glycerol. ATP + Glycerol <=> ADP + sn-Glycerol 3-phosphate (R00847, EC 2.7.1.30). Catalysed by glycerol kinase: glpK (FTO74_06290), glpK (FTO74_14915).
* sn-Glycerol 3-phosphate <=> Glycerone phosphate. sn-Glycerol 3-phosphate + FAD <=> Glycerone phosphate + FADH2 (R00848, EC 1.1.5.3). Catalysed by glycerol-3-phosphate dehydrogenase: FTO74_14920.
* sn-Glycerol 3-phosphate <=> 1-Acyl-sn-glycerol 3-phosphate. Acyl phosphate + sn-Glycerol 3-phosphate <=> 1-Acyl-sn-glycerol 3-phosphate + Orthophosphate (R12241, EC 2.3.1.275). Catalysed by acyl phosphate:glycerol-3-phosphate acyltransferase: plsY (FTO74_02135).
* N-Acetyl-D-glucosamine 6-phosphate <=> D-Glucosamine 6-phosphate. N-Acetyl-D-glucosamine 6-phosphate + H2O <=> D-Glucosamine 6-phosphate + Acetate (R02059, EC 3.5.1.25). Catalysed by N-acetylglucosamine-6-phosphate deacetylase: nagA (FTO74_11165).
* N-Acetyl-D-glucosamine 6-phosphate <=> N-Acetylmuramic acid 6-phosphate. (R)-Lactate + N-Acetyl-D-glucosamine 6-phosphate <=> N-Acetylmuramic acid 6-phosphate + H2O (R08555, EC 4.2.1.126). Catalysed by N-acetylmuramic acid 6-phosphate etherase: murQ (FTO74_00470), murQ (FTO74_16630).
* Phytic acid <=> Inositol 1,2,3,5,6-pentakisphosphate. Phytic acid + H2O <=> Inositol 1,2,3,5,6-pentakisphosphate + Orthophosphate (R03372, EC 3.1.3.26). Catalysed by 4-phytase / acid phosphatase: FTO74_19065.
* Lactosylceramide <=> Globotriaosylceramide. H2O + Globotriaosylceramide <=> D-Galactose + Lactosylceramide (R05961, EC 3.2.1.22). Catalysed by alpha-galactosidase: FTO74_09600, FTO74_09605, FTO74_09785.
* Globotriaosylceramide <=> Globoside. H2O + Globoside <=> N-Acetyl-D-galactosamine + Globotriaosylceramide (R05963, EC 3.2.1.52). Catalysed by hexosaminidase: FTO74_11155.
* GM3 <=> GM2. GM2 + H2O <=> GM3 + N-Acetyl-D-galactosamine (R06004, EC 3.2.1.52). Catalysed by hexosaminidase: FTO74_11155.
* Pectate <=> D-Galacturonate. Pectate + H2O <=> D-Galacturonate + Pectate (R01982, EC 3.2.1.15). Catalysed by polygalacturonase: FTO74_15795.
* 4-Deoxy-L-threo-hex-4-enopyranuronate <=> 5-Dehydro-4-deoxy-D-glucuronate (R13196, EC 4.2.99.25). Catalysed by unsaturated pyranuronate lyase: FTO74_05120.
* Ethanolamine <=> Acetaldehyde. Ethanolamine <=> Acetaldehyde + Ammonia (R00749, EC 4.3.1.7). Catalysed by ethanolamine ammonia-lyase large subunit: FTO74_03430; ethanolamine ammonia-lyase small subunit: FTO74_03435.
* CDP-diacylglycerol <=> Phosphatidylglycerophosphate. CDP-diacylglycerol + sn-Glycerol 3-phosphate <=> CMP + Phosphatidylglycerophosphate (R01801, EC 2.7.8.5). Catalysed by CDP-diacylglycerol---glycerol-3-phosphate 3-phosphatidyltransferase: pgsA (FTO74_18020).
* Phosphatidylglycerophosphate <=> Phosphatidylglycerol. Phosphatidylglycerophosphate + H2O <=> Phosphatidylglycerol + Orthophosphate (R02029, EC 3.1.3.27). Catalysed by phosphatidylglycerophosphatase A: FTO74_02160.
* CDP-diacylglycerol + Phosphatidylglycerol <=> Cardiolipin. Phosphatidylglycerol + CDP-diacylglycerol <=> Cardiolipin + CMP (R02030, EC 2.7.8.41). Catalysed by cardiolipin synthase (CMP-forming): FTO74_18680.
* D-Glucose 6-phosphate <=> D-Glucose. ATP + D-Glucose <=> ADP + D-Glucose 6-phosphate (R00299, EC 2.7.1.2). Catalysed by glucokinase: FTO74_03100, glk.
* D-Glucose 6-phosphate <=> D-Fructose 6-phosphate (R00771, EC 5.3.1.9). Catalysed by glucose-6-phosphate isomerase: FTO74_12185.
* D-Glucose 6-phosphate <=> 1D-myo-Inositol 3-phosphate (R07324, EC 5.5.1.4). Catalysed by myo-inositol-1-phosphate synthase: FTO74_08810.
* Lactosylceramide <=> Glucosylceramide. Lactosylceramide + H2O <=> Glucosylceramide + D-Galactose (R03355, EC 3.2.1.23). Catalysed by beta-galactosidase: FTO74_07575, FTO74_09830.
* Lactosylceramide sulfate <=> Gangliotriaosylceramide-II3 sulfate. Gangliotriaosylceramide-II3 sulfate + H2O <=> Lactosylceramide sulfate + N-Acetyl-D-galactosamine (R12963, EC 3.2.1.52). Catalysed by hexosaminidase: FTO74_11155.
* Glutathione <=> Cys-Gly. Glutathione + H2O <=> Cys-Gly + L-Glutamate (R00494, EC 3.4.19.13). Catalysed by gamma-glutamyltranspeptidase / glutathione hydrolase: ggt (FTO74_02075), ggt (FTO74_03835), ggt (FTO74_09080).
* Cys-Gly <=> Glycine + L-Cysteine. Cys-Gly + H2O <=> L-Cysteine + Glycine (R00899, EC 3.4.11.1). Catalysed by leucyl aminopeptidase: FTO74_10315.
* Glutathione <=> (5-L-Glutamyl)-L-amino acid. Glutathione + L-Amino acid <=> Cys-Gly + (5-L-Glutamyl)-L-amino acid (R01262, EC 2.3.2.2). Catalysed by gamma-glutamyltranspeptidase / glutathione hydrolase: ggt.
* R-S-Glutathione <=> R-S-Cysteinylglycine. R-S-Glutathione + H2O <=> R-S-Cysteinylglycine + L-Glutamate (R03916, EC 2.3.2.2). Catalysed by gamma-glutamyltranspeptidase / glutathione hydrolase: ggt.
* R-S-Cysteinylglycine <=> S-Substituted L-cysteine. R-S-Cysteinylglycine + H2O <=> S-Substituted L-cysteine + Glycine (R04951, EC 3.4.11.1). Catalysed by leucyl aminopeptidase: FTO74_10315.
* Glutathione disulfide <=> Glutathione. Hydrogen peroxide + 2 Glutathione <=> Glutathione disulfide + 2 H2O (R00274, EC 1.11.1.9). Catalysed by glutathione peroxidase: FTO74_09100, FTO74_17215.
* L-Fucono-1,5-lactone <=> L-Fuconate. L-Fucono-1,5-lactone + H2O <=> L-Fuconate (R10689, EC 3.1.1.120). Catalysed by L-fucono-1,5-lactonase: FTO74_11070.
* 4-Carboxy-4-hydroxy-2-oxoadipate <=> Oxaloacetate. 4-Carboxy-4-hydroxy-2-oxoadipate <=> Oxaloacetate + Pyruvate (R00350, EC 4.1.3.17). Catalysed by 4-hydroxy-4-methyl-2-oxoglutarate aldolase: FTO74_07440.
* 4-Hydroxy-2-oxoglutarate <=> Glyoxylate. 4-Hydroxy-2-oxoglutarate <=> Pyruvate + Glyoxylate (R00470, EC 4.1.3.16, 4.1.3.42). Catalysed by 2-dehydro-3-deoxyphosphogluconate aldolase / (4S)-4-hydroxy-2-oxoglutarate aldolase: eda; 4-hydroxy-2-oxoglutarate aldolase: FTO74_12010.
* L-Asparagine <=> L-Aspartate. L-Asparagine + H2O <=> L-Aspartate + Ammonia (R00485, EC 3.5.1.1). Catalysed by L-asparaginase: FTO74_03665, FTO74_03670; L-asparaginase / beta-aspartyl-peptidase: FTO74_18870.
* Nitrile <=> Ammonia. Nitrile + 2 H2O <=> Carboxylate + Ammonia (R00540, EC 3.5.5.1). Catalysed by nitrilase: FTO74_16830.
* L-Asparagine <=> L-Aspartate. ATP + L-Aspartate + L-Glutamine + H2O <=> AMP + Diphosphate + L-Asparagine + L-Glutamate (R00578, EC 6.3.5.4). Catalysed by asparagine synthase (glutamine-hydrolysing): FTO74_04660.
* ITP <=> IMP. ITP + H2O <=> IMP + Diphosphate (R00720, EC 3.6.1.66). Catalysed by XTP/dITP diphosphohydrolase: FTO74_12265; nucleoside triphosphate diphosphatase: mazG.
* ITP <=> IDP. ATP + IDP <=> ADP + ITP (R00722, EC 2.7.4.6). Catalysed by nucleoside-diphosphate kinase: FTO74_17440.
* Ethanol <=> Acetaldehyde. Ethanol + NADP+ <=> Acetaldehyde + NADPH + H+ (R00746, EC 1.1.1.2). Catalysed by alcohol/geraniol dehydrogenase (NADP+): FTO74_10120; alcohol dehydrogenase (NADP+): FTO74_11690, FTO74_18070.
* D-Sorbitol <=> D-Fructose. D-Sorbitol + NAD+ <=> D-Fructose + NADH + H+ (R00875, EC 1.1.1.14). Catalysed by L-iditol 2-dehydrogenase: FTO74_07825, FTO74_09345, FTO74_12140.
* D-Ribose <=> D-Ribose 5-phosphate. ATP + D-Ribose <=> ADP + D-Ribose 5-phosphate (R01051, EC 2.7.1.15). Catalysed by ribokinase: FTO74_06305.
* ADP-ribose <=> D-Ribose 5-phosphate. ADP-ribose + H2O <=> AMP + D-Ribose 5-phosphate (R01054, EC 3.6.1.13, 3.6.1.-). Catalysed by ADP-ribose diphosphatase: FTO74_14120.
* Acyl-[acyl-carrier protein] <=> trans-2,3-Dehydroacyl-[acyl-carrier protein]. Acyl-[acyl-carrier protein] + NADP+ <=> trans-2,3-Dehydroacyl-[acyl-carrier protein] + NADPH + H+ (R01404, EC 1.3.1.10). Catalysed by enoyl-[acyl-carrier protein] reductase I: FTO74_15095.
* 5-Methylcytosine <=> Thymine. 5-Methylcytosine + H2O <=> Thymine + Ammonia (R01411, EC 3.5.4.1). Catalysed by cytosine/creatinine deaminase: FTO74_15725.
* 1,4-beta-D-Xylan <=> D-Xylose. D-Xylose + 1,4-beta-D-Xylan <=> 1,4-beta-D-Xylan + H2O (R01433, EC 3.2.1.37). Catalysed by xylan 1,4-beta-xylosidase: FTO74_13085.
* D-Xylose <=> D-Xylonolactone. D-Xylose + NAD+ <=> D-Xylonolactone + NADH + H+ (R01429, EC 1.1.1.175). Catalysed by D-xylose 1-dehydrogenase: FTO74_18005.
* D-Xylonate <=> 2-Dehydro-3-deoxy-D-xylonate. D-Xylonate <=> 2-Dehydro-3-deoxy-D-xylonate + H2O (R02429, EC 4.2.1.82). Catalysed by xylonate dehydratase: FTO74_13955.
* 2-Dehydro-3-deoxy-D-xylonate <=> 2,5-Dioxopentanoate. 2-Dehydro-3-deoxy-D-xylonate <=> 2,5-Dioxopentanoate + H2O (R09186, EC 4.2.1.141). Catalysed by 2-dehydro-3-deoxy-D-arabinonate dehydratase: FTO74_13960.
* D-Xylose <=> Xylitol. Xylitol + Oxygen <=> D-Xylose + Hydrogen peroxide (R07152, EC 1.1.3.41). Catalysed by alditol oxidase: FTO74_13100.
* Cob(I)alamin <=> Cobamide coenzyme. ATP + Cob(I)alamin <=> Triphosphate + Cobamide coenzyme (R01492, EC 2.5.1.17). Catalysed by cob(I)alamin adenosyltransferase: cobO.
* Pyridoxal <=> Pyridoxine. Pyridoxine + NADP+ <=> Pyridoxal + NADPH + H+ (R01708, EC 1.1.1.65). Catalysed by pyridoxine 4-dehydrogenase: FTO74_00380, FTO74_15775.
* Pyridoxal <=> Pyridoxamine. Pyridoxamine + H2O + Oxygen <=> Pyridoxal + Ammonia + Hydrogen peroxide (R01710, EC 1.4.3.5). Catalysed by pyridoxamine 5'-phosphate oxidase: pdxH.
* Pyridoxal <=> Pyridoxine. Pyridoxine + Oxygen <=> Pyridoxal + Hydrogen peroxide (R01711, EC 1.4.3.5). Catalysed by pyridoxamine 5'-phosphate oxidase: pdxH.
* (R)-S-Lactoylglutathione <=> (R)-Lactate. (R)-S-Lactoylglutathione + H2O <=> Glutathione + (R)-Lactate (R01736, EC 3.1.2.6). Catalysed by hydroxyacylglutathione hydrolase: FTO74_09245.
* O-Acetyl-L-homoserine <=> L-Homoserine. Acetyl-CoA + L-Homoserine <=> CoA + O-Acetyl-L-homoserine (R01776, EC 2.3.1.31). Catalysed by homoserine O-acetyltransferase/O-succinyltransferase: FTO74_01825, FTO74_17225.
* O-Acetyl-L-homoserine <=> L-Homocysteine. O-Acetyl-L-homoserine + Thiosulfate + Thioredoxin + H+ <=> L-Homocysteine + Sulfite + Thioredoxin disulfide + Acetate (R02026). Catalysed by cystathionine gamma-synthase: FTO74_13130.
* Imidazole-4-acetaldehyde <=> Imidazole-4-acetate. Imidazole-4-acetaldehyde + NAD+ + H2O <=> Imidazole-4-acetate + NADH + H+ (R04065, EC 1.2.1.3). Catalysed by aldehyde dehydrogenase (NAD+): FTO74_09940.
* N-Methylhistamine <=> Methylimidazole acetaldehyde. N-Methylhistamine + H2O + Oxygen <=> Methylimidazole acetaldehyde + Ammonia + Hydrogen peroxide (R04674, EC 1.4.3.4). Catalysed by monoamine oxidase: FTO74_13995.
* Mannitol <=> D-Mannitol 1-phosphate. D-Mannitol 1-phosphate + H2O <=> Mannitol + Orthophosphate (R02167, EC 3.1.3.22). Catalysed by mannitol-1-/sugar-/sorbitol-6-phosphatase: FTO74_17880.
* Nicotinamide-beta-riboside <=> Nicotinamide. Nicotinamide-beta-riboside + Orthophosphate <=> Nicotinamide + alpha-D-Ribose 1-phosphate (R02294, EC 2.4.2.1). Catalysed by purine-nucleoside phosphorylase: FTO74_15470.
* Nicotinamide D-ribonucleotide <=> NAD+. NAD+ + H2O <=> AMP + Nicotinamide D-ribonucleotide (R00103, EC 3.6.1.9). Catalysed by nucleoside triphosphate diphosphatase: mazG.
* Nicotinamide D-ribonucleotide <=> NAD+. ATP + Nicotinamide D-ribonucleotide <=> Diphosphate + NAD+ (R00137, EC 2.7.7.18). Catalysed by nicotinate-nucleotide adenylyltransferase: nadD.
* L-Rhamnose <=> L-Rhamnulose (R02437, EC 5.3.1.14). Catalysed by L-rhamnose isomerase / sugar isomerase: FTO74_08015.
* L-Rhamnulose <=> L-Rhamnulose 1-phosphate. ATP + L-Rhamnulose <=> ADP + L-Rhamnulose 1-phosphate (R03014, EC 2.7.1.5). Catalysed by rhamnulokinase: FTO74_08000.
* L-Rhamnonate <=> 2-Dehydro-3-deoxy-L-rhamnonate. L-Rhamnonate <=> 2-Dehydro-3-deoxy-L-rhamnonate + H2O (R03774, EC 4.2.1.90). Catalysed by L-rhamnonate dehydratase: FTO74_17185.
* 2,4-Diketo-3-deoxy-L-fuconate <=> (S)-Lactate. 2,4-Diketo-3-deoxy-L-fuconate + H2O <=> (S)-Lactate + Pyruvate (R10691, EC 3.7.1.26). Catalysed by 2,4-didehydro-3-deoxy-L-rhamnonate hydrolase: FTO74_13045.
* Deoxycytidine <=> Deoxyuridine. Deoxycytidine + H2O <=> Deoxyuridine + Ammonia (R02485, EC 3.5.4.5). Catalysed by cytidine deaminase: cdd.
* Deoxyuridine <=> dUMP. ATP + Deoxyuridine <=> ADP + dUMP (R02099, EC 2.7.1.21). Catalysed by thymidine kinase: FTO74_17500.
* Deoxyuridine <=> Uracil. Deoxyuridine + Orthophosphate <=> Uracil + 2-Deoxy-D-ribose 1-phosphate (R02484, EC 2.4.2.4, 2.4.2.1). Catalysed by thymidine phosphorylase: FTO74_15450; purine-nucleoside phosphorylase: FTO74_15470.
* beta-D-Fructose 6-phosphate <=> alpha-D-Glucose 6-phosphate. alpha-D-Glucose 6-phosphate <=> beta-D-Fructose 6-phosphate (R02740, EC 5.3.1.9). Catalysed by glucose-6-phosphate isomerase: FTO74_12185.
* 2-Deoxy-D-ribose 5-phosphate <=> D-Glyceraldehyde 3-phosphate. 2-Deoxy-D-ribose 5-phosphate <=> D-Glyceraldehyde 3-phosphate + Acetaldehyde (R01066, EC 4.1.2.4). Catalysed by deoxyribose-phosphate aldolase: deoC (FTO74_12025).
* 2-Deoxy-D-ribose 5-phosphate <=> Deoxyribose. 2-Deoxy-D-ribose 5-phosphate + ADP <=> Deoxyribose + ATP (R02750, EC 2.7.1.15). Catalysed by ribokinase: FTO74_06305.
* 3-Oxoacyl-[acyl-carrier protein] <=> (3R)-3-Hydroxyacyl-[acyl-carrier protein]. (3R)-3-Hydroxyacyl-[acyl-carrier protein] + NADP+ <=> 3-Oxoacyl-[acyl-carrier protein] + NADPH + H+ (R02767, EC 1.1.1.100). Catalysed by 3-oxoacyl-[acyl-carrier protein] reductase: FTO74_01345, FTO74_02910, FTO74_07555, fabG, FTO74_18520, FTO74_18610.
* (3R)-3-Hydroxyacyl-[acyl-carrier protein] <=> trans-2,3-Dehydroacyl-[acyl-carrier protein]. (3R)-3-Hydroxyacyl-[acyl-carrier protein] <=> trans-2,3-Dehydroacyl-[acyl-carrier protein] + H2O (R10208, EC 4.2.1.59). Catalysed by 3-hydroxyacyl-[acyl-carrier-protein] dehydratase: fabZ.
* UDP-N-acetylmuramoyl-L-alanine <=> UDP-N-acetylmuramoyl-L-alanyl-D-glutamate. ATP + UDP-N-acetylmuramoyl-L-alanine + D-Glutamate <=> ADP + Orthophosphate + UDP-N-acetylmuramoyl-L-alanyl-D-glutamate (R02783, EC 6.3.2.9). Catalysed by UDP-N-acetylmuramoylalanine--D-glutamate ligase: murD (FTO74_14580).
* UDP-N-acetylmuramoyl-L-alanyl-gamma-D-glutamyl-L-lysine <=> UDPMurNAc(oyl-L-Ala-D-gamma-Glu-L-Lys-D-Ala-D-Ala). ATP + UDP-N-acetylmuramoyl-L-alanyl-gamma-D-glutamyl-L-lysine + D-Alanyl-D-alanine <=> ADP + Orthophosphate + UDPMurNAc(oyl-L-Ala-D-gamma-Glu-L-Lys-D-Ala-D-Ala) (R04573, EC 6.3.2.10). Catalysed by UDP-N-acetylmuramoyl-tripeptide--D-alanyl-D-alanine ligase: FTO74_14590.
* UDPMurNAc(oyl-L-Ala-D-gamma-Glu-L-Lys-D-Ala-D-Ala) <=> MurAc(oyl-L-Ala-D-gamma-Glu-L-Lys-D-Ala-D-Ala)-diphospho-undecaprenol. UDPMurNAc(oyl-L-Ala-D-gamma-Glu-L-Lys-D-Ala-D-Ala) + di-trans,poly-cis-Undecaprenyl phosphate <=> UMP + MurAc(oyl-L-Ala-D-gamma-Glu-L-Lys-D-Ala-D-Ala)-diphospho-undecaprenol (R05629, EC 2.7.8.13). Catalysed by phospho-N-acetylmuramoyl-pentapeptide-transferase: FTO74_14585.
* MurAc(oyl-L-Ala-D-gamma-Glu-L-Lys-D-Ala-D-Ala)-diphospho-undecaprenol <=> Undecaprenyl-diphospho-N-acetylmuramoyl-(N-acetylglucosamine)-L-alanyl-gamma-D-glutamyl-L-lysyl-D-alanyl-D-alanine. MurAc(oyl-L-Ala-D-gamma-Glu-L-Lys-D-Ala-D-Ala)-diphospho-undecaprenol + UDP-N-acetyl-alpha-D-glucosamine <=> Undecaprenyl-diphospho-N-acetylmuramoyl-(N-acetylglucosamine)-L-alanyl-gamma-D-glutamyl-L-lysyl-D-alanyl-D-alanine + UDP (R05662, EC 2.4.1.227). Catalysed by UDP-N-acetylglucosamine--N-acetylmuramyl-(pentapeptide) pyrophosphoryl-undecaprenol N-acetylglucosamine transferase: murG.
* XTP <=> Xanthosine 5'-phosphate. XTP + H2O <=> Xanthosine 5'-phosphate + Diphosphate (R02720, EC 3.6.1.66). Catalysed by XTP/dITP diphosphohydrolase: FTO74_12265.
* 5-Hydroxyindoleacetaldehyde <=> Serotonin. Serotonin + H2O + Oxygen <=> 5-Hydroxyindoleacetaldehyde + Ammonia + Hydrogen peroxide (R02908, EC 1.4.3.4). Catalysed by monoamine oxidase: FTO74_13995.
* Pantetheine <=> Pantetheine 4'-phosphate. ATP + Pantetheine <=> ADP + Pantetheine 4'-phosphate (R02971, EC 2.7.1.33). Catalysed by type III pantothenate kinase: FTO74_01300.
* O-Acetyl-L-homoserine <=> L-Cystathionine. O-Acetyl-L-homoserine + L-Cysteine <=> L-Cystathionine + Acetate (R03217, EC 2.5.1.48). Catalysed by cystathionine gamma-synthase: FTO74_13130.
* 4-Trimethylammoniobutanal <=> 4-Trimethylammoniobutanoate. 4-Trimethylammoniobutanal + NAD+ + H2O <=> 4-Trimethylammoniobutanoate + NADH + H+ (R03283, EC 1.2.1.3). Catalysed by aldehyde dehydrogenase (NAD+): FTO74_09940.
* 2-Carboxy-2,5-dihydro-5-oxofuran-2-acetate <=> 2-Oxo-2,3-dihydrofuran-5-acetate. 2-Carboxy-2,5-dihydro-5-oxofuran-2-acetate <=> 2-Oxo-2,3-dihydrofuran-5-acetate + CO2 (R03470, EC 4.1.1.44). Catalysed by 4-carboxymuconolactone decarboxylase: FTO74_09935.
* 2',3'-Cyclic AMP <=> 3'-AMP. 2',3'-Cyclic AMP + H2O <=> 3'-AMP (R03537, EC 3.1.4.16). Catalysed by 2',3'-cyclic-nucleotide 2'-phosphodiesterase: FTO74_05915.
* 2',3'-Cyclic UMP <=> 3'-UMP. 2',3'-Cyclic UMP + H2O <=> 3'-UMP (R03538, EC 3.1.4.16). Catalysed by 2',3'-cyclic-nucleotide 2'-phosphodiesterase: FTO74_05915.
* Carbamate <=> Carbamoyl phosphate. ATP + Carbamate <=> ADP + Carbamoyl phosphate (R01395, EC 6.3.5.5). Catalysed by carbamoyl-phosphate synthase large subunit: carB; carbamoyl-phosphate synthase small subunit: carA.
* D-Allose 6-phosphate <=> D-Allulose 6-phosphate (R09030, EC 5.3.1.6). Catalysed by ribose 5-phosphate isomerase B: rpiB.
* Selenophosphoric acid <=> L-Selenocysteinyl-tRNA(Sec). L-Seryl-tRNA(Sec) + Selenophosphoric acid <=> L-Selenocysteinyl-tRNA(Sec) + Orthophosphate (R08219, EC 2.9.1.1). Catalysed by L-seryl-tRNA(Ser) seleniumtransferase: FTO74_07405, FTO74_07445.
* 2-Dehydro-3-deoxy-L-fuconate <=> L-Fuconate. L-Fuconate <=> 2-Dehydro-3-deoxy-L-fuconate + H2O (R03688, EC 4.2.1.68). Catalysed by L-fuconate dehydratase: FTO74_16925.
* Aminoacetone <=> Methylglyoxal. Aminoacetone + H2O + Oxygen <=> Methylglyoxal + Ammonia + Hydrogen peroxide (R02529, EC 1.4.3.4). Catalysed by monoamine oxidase: FTO74_13995.
* Phylloquinone <=> Phylloquinol. Phylloquinone + NADH + H+ <=> Phylloquinol + NAD+ (R03816, EC 1.6.5.2). Catalysed by NAD(P)H dehydrogenase (quinone): FTO74_03795.
* Glutaminyl-tRNA <=> L-Glutamyl-tRNA(Gln). Glutaminyl-tRNA + L-Glutamate + Orthophosphate + ADP <=> L-Glutamyl-tRNA(Gln) + L-Glutamine + ATP + H2O (R03905, EC 6.3.5.7). Catalysed by aspartyl-tRNA(Asn)/glutamyl-tRNA(Gln) amidotransferase subunit A: gatA (FTO74_01065), FTO74_06085, FTO74_15020; aspartyl-tRNA(Asn)/glutamyl-tRNA(Gln) amidotransferase subunit B: gatB (FTO74_15730); aspartyl-tRNA(Asn)/glutamyl-tRNA(Gln) amidotransferase subunit C: gatC (FTO74_01060).
* 2',3'-Cyclic CMP <=> 3'-CMP. 2',3'-Cyclic CMP + H2O <=> 3'-CMP (R03929, EC 3.1.4.16). Catalysed by 2',3'-cyclic-nucleotide 2'-phosphodiesterase: FTO74_05915.
* Globoside <=> alpha-D-Galactosyl-(1->4)-beta-D-galactosyl-(1->4)-beta-D-glucosyl-(1<->1)-ceramide. alpha-D-Galactosyl-(1->4)-beta-D-galactosyl-(1->4)-beta-D-glucosyl-(1<->1)-ceramide + N-Acetyl-D-galactosamine <=> Globoside + H2O (R04184, EC 3.2.1.52). Catalysed by hexosaminidase: FTO74_11155.
* alpha-D-Galactosyl-(1->4)-beta-D-galactosyl-(1->4)-beta-D-glucosyl-(1<->1)-ceramide <=> Lactosylceramide. alpha-D-Galactosyl-(1->4)-beta-D-galactosyl-(1->4)-beta-D-glucosyl-(1<->1)-ceramide + H2O <=> D-Galactose + Lactosylceramide (R03618, EC 3.2.1.22). Catalysed by alpha-galactosidase: FTO74_09600, FTO74_09605, FTO74_09785.
* O-1-Alk-1-enyl-2-acyl-sn-glycero-3-phosphoethanolamine <=> 1-Alkenyl-2-acylglycerol. O-1-Alk-1-enyl-2-acyl-sn-glycero-3-phosphoethanolamine + H2O <=> 1-Alkenyl-2-acylglycerol + Ethanolamine phosphate (R07381, EC 3.1.4.3). Catalysed by phospholipase C: FTO74_05535, FTO74_11630, FTO74_15035, FTO74_18420, FTO74_18485.
* N-Acetyl-D-galactosaminyl-(N-acetylneuraminyl)-D-galactosyl-D-glucosylceramide <=> GM3. N-Acetyl-D-galactosaminyl-(N-acetylneuraminyl)-D-galactosyl-D-glucosylceramide + H2O <=> GM3 + N-Acetyl-D-galactosamine (R04586, EC 3.2.1.52). Catalysed by hexosaminidase: FTO74_11155.
* 5-Hydroxyindoleacetaldehyde <=> 5-Hydroxyindoleacetate. 5-Hydroxyindoleacetaldehyde + NAD+ + H2O <=> 5-Hydroxyindoleacetate + H+ + NADH (R04903, EC 1.2.1.3). Catalysed by aldehyde dehydrogenase (NAD+): FTO74_09940.
* 5-Hydroxykynurenamine <=> 4,6-Dihydroxyquinoline. 5-Hydroxykynurenamine + H2O + Oxygen <=> 4,6-Dihydroxyquinoline + Ammonia + Hydrogen peroxide + H2O (R04908, EC 1.4.3.4). Catalysed by monoamine oxidase: FTO74_13995.
* 5-Hydroxykynurenamine <=> 5-Hydroxykynurenine. 5-Hydroxykynurenamine + CO2 <=> 5-Hydroxykynurenine (R04909, EC 4.1.1.28). Catalysed by aromatic-L-amino-acid/L-tryptophan decarboxylase: FTO74_08135.
* Se-Methyl-L-selenocysteine <=> Methaneselenol. Se-Methyl-L-selenocysteine + H2O <=> Pyruvate + Ammonia + Methaneselenol (R09366, EC 4.4.1.1). Catalysed by cystathionine gamma-lyase: FTO74_03890.
* L-Selenocysteine <=> L-Selenocystathionine. O-Phosphorylhomoserine + L-Selenocysteine <=> L-Selenocystathionine + Orthophosphate (R04944, EC 2.5.1.48). Catalysed by cystathionine gamma-synthase: FTO74_13130.
* L-Selenocystathionine <=> Selenohomocysteine. L-Selenocystathionine + H2O <=> Selenohomocysteine + Ammonia + Pyruvate (R04941, EC 4.4.1.13). Catalysed by cysteine-S-conjugate beta-lyase: FTO74_03895.
* Selenohomocysteine <=> L-Selenomethionine. Selenohomocysteine + 5-Methyltetrahydropteroyltri-L-glutamate <=> L-Selenomethionine + Tetrahydropteroyltri-L-glutamate (R09365, EC 2.1.1.13, 2.1.1.14). Catalysed by 5-methyltetrahydrofolate--homocysteine methyltransferase: FTO74_04430, metH; 5-methyltetrahydropteroyltriglutamate--homocysteine methyltransferase: metE; methionine synthase / methylenetetrahydrofolate reductase (NADH): FTO74_13325.
* L-Selenomethionine <=> Methaneselenol. L-Selenomethionine + H2O <=> Methaneselenol + Ammonia + 2-Oxobutanoate (R04770, EC 4.4.1.1). Catalysed by cystathionine gamma-lyase: FTO74_03890.
* L-Selenomethionine <=> Selenomethionyl-tRNA(Met). ATP + L-Selenomethionine + tRNA(Met) <=> AMP + Diphosphate + Selenomethionyl-tRNA(Met) (R04773, EC 6.1.1.10). Catalysed by methionyl-tRNA synthetase: metG (FTO74_10900).
* L-Selenocysteine <=> L-Selenocystathionine. O-Succinyl-L-homoserine + L-Selenocysteine <=> L-Selenocystathionine + Succinate (R04946, EC 2.5.1.48). Catalysed by cystathionine gamma-synthase: FTO74_13130.
* GA2 <=> Lactosylceramide. GA2 + H2O <=> Lactosylceramide + N-Acetyl-D-galactosamine (R03492, EC 3.2.1.52). Catalysed by hexosaminidase: FTO74_11155.
* 2',3'-Cyclic GMP <=> Guanosine 3'-phosphate. 2',3'-Cyclic GMP + H2O <=> Guanosine 3'-phosphate (R05135, EC 3.1.4.16). Catalysed by 2',3'-cyclic-nucleotide 2'-phosphodiesterase: FTO74_05915.
* Ethanol <=> Acetaldehyde. Ethanol + 2 Ferricytochrome c <=> 2 Ferrocytochrome c + Acetaldehyde + 2 H+ (R05198, EC 1.1.2.8). Catalysed by alcohol dehydrogenase (cytochrome c): FTO74_07605, FTO74_09065, FTO74_09170, FTO74_15310.
* trans-3-Chloroacrylic acid <=> trans-3-Chloroallyl aldehyde. trans-3-Chloroallyl aldehyde + H2O <=> trans-3-Chloroacrylic acid + 2 H+ (R05237, EC 1.2.1.3). Catalysed by aldehyde dehydrogenase (NAD+): FTO74_09940.
* cis-3-Chloroacrylic acid <=> cis-3-Chloroallyl aldehyde. cis-3-Chloroallyl aldehyde + H2O <=> cis-3-Chloroacrylic acid + 2 H+ (R05238, EC 1.2.1.3). Catalysed by aldehyde dehydrogenase (NAD+): FTO74_09940.
* Chloroacetic acid <=> Chloroacetaldehyde. Chloroacetaldehyde + NAD+ + H2O <=> Chloroacetic acid + NADH + H+ (R05286, EC 1.2.1.3). Catalysed by aldehyde dehydrogenase (NAD+): FTO74_09940.
* Chloroacetaldehyde <=> 2-Chloroethanol. 2-Chloroethanol + 2 Ferricytochrome c <=> Chloroacetaldehyde + 2 Ferrocytochrome c + 2 H+ (R05285, EC 1.1.2.8). Catalysed by alcohol dehydrogenase (cytochrome c): FTO74_07605, FTO74_09065, FTO74_09170, FTO74_15310.
* cis-2-Chloro-4-carboxymethylenebut-2-en-1,4-olide <=> 2-Chloromaleylacetate. cis-2-Chloro-4-carboxymethylenebut-2-en-1,4-olide + H2O <=> 2-Chloromaleylacetate (R05511, EC 3.1.1.45). Catalysed by carboxymethylenebutenolidase: FTO74_11565, FTO74_12780.
* 4-Chlorocatechol <=> 5-Chloro-2-hydroxymuconic semialdehyde. 4-Chlorocatechol + Oxygen <=> 5-Chloro-2-hydroxymuconic semialdehyde (R05406, EC 1.13.11.2). Catalysed by catechol 2,3-dioxygenase: FTO74_01075.
* L-Allothreonine <=> Glycine. L-Allothreonine <=> Glycine + Acetaldehyde (R06171, EC 4.1.2.48). Catalysed by threonine aldolase: FTO74_13290.
* 4-Fluoromuconolactone <=> 2-Maleylacetate. 4-Fluoromuconolactone + H2O <=> 2-Maleylacetate + Hydrofluoric acid (R08121, EC 3.1.1.45). Catalysed by carboxymethylenebutenolidase: FTO74_11565, FTO74_12780.
* Linamarin <=> Acetone cyanohydrin. Linamarin + H2O <=> Acetone cyanohydrin + beta-D-Glucose (R10040, EC 3.2.1.21). Catalysed by beta-glucosidase: FTO74_05635, FTO74_05640, FTO74_10545, FTO74_13060, FTO74_17520; beta-glucosidase: FTO74_02190.
* 2-Dehydro-3-deoxy-L-fuconate <=> 2,4-Diketo-3-deoxy-L-fuconate. 2-Dehydro-3-deoxy-L-fuconate + NAD+ <=> 2,4-Diketo-3-deoxy-L-fuconate + NADH + H+ (R10690, EC 1.1.1.434). Catalysed by 2-dehydro-3-deoxy-L-fuconate 4-dehydrogenase: FTO74_13050.
* L-Allothreonine <=> L-2-Amino-3-oxobutanoic acid. L-Allothreonine + NADP+ <=> L-2-Amino-3-oxobutanoic acid + NADPH + H+ (R10851, EC 1.1.1.381). Catalysed by 3-hydroxy acid dehydrogenase / malonic semialdehyde reductase: FTO74_03225.
* (S)-2-Aminobutanoate <=> 2-Oxobutanoate. (S)-2-Aminobutanoate + 2-Oxoglutarate <=> 2-Oxobutanoate + L-Glutamate (R10991, EC 2.6.1.42). Catalysed by branched-chain amino acid aminotransferase: FTO74_01695.
* H. pylori KDO2-lipid IVA <=> Stearoyl-KDO2-lipid IVA. Octadecanoyl-[acyl-carrier protein] + H. pylori KDO2-lipid IVA <=> Stearoyl-KDO2-lipid IVA + Acyl-carrier protein (R12193, EC 2.3.1.-). Catalysed by Kdo2-lipid IVA lauroyltransferase/acyltransferase: FTO74_13350.
* Acyl-[acyl-carrier protein] <=> Acyl phosphate. Acyl-[acyl-carrier protein] + Orthophosphate <=> Acyl phosphate + Acyl-carrier protein (R12240, EC 2.3.1.274). Catalysed by phosphate acyltransferase: plsX (FTO74_02935).
* Daidzin <=> Daidzein. Daidzin + H2O <=> Daidzein + beta-D-Glucose (R13051, EC 3.2.1.21). Catalysed by beta-glucosidase: FTO74_05635, FTO74_05640, FTO74_10545, FTO74_13060, FTO74_17520; beta-glucosidase: FTO74_02190.
* Acyl-[acyl-carrier protein] + Malonyl-[acyl-carrier protein] <=> 3-Oxoacyl-[acyl-carrier protein] + CO2 + Acyl-carrier protein (R02768, EC 2.3.1.179). Catalysed by 3-oxoacyl-[acyl-carrier-protein] synthase II: fabF.

Other genes on the map
* FTO74_09075: c-type cytochrome [K00406]
* FTO74_15305: c-type cytochrome [K00406]
* FTO74_03770: c-type cytochrome [K00412]
* FTO74_09895: c-type cytochrome [K00412]
* atpB (FTO74_08040): F0F1 ATP synthase subunit A [K02108]
* FTO74_15175: ATP synthase F0 subunit B [K02109]
* FTO74_15180: ATP synthase F0 subunit B [K02109]
* FTO74_08045: ATP synthase F0 subunit C [K02110]
* FTO74_15165: F0F1 ATP synthase subunit alpha [K02111; EC 7.1.2.2, 7.2.2.1]
* atpD (FTO74_15155): F0F1 ATP synthase subunit beta [K02112; EC 7.1.2.2, 7.2.2.1]
* atpH (FTO74_15170): ATP synthase F1 subunit delta [K02113]
* atpC (FTO74_15150): ATP synthase F1 subunit epsilon [K02114]
* FTO74_15160: F0F1 ATP synthase subunit gamma [K02115]
* ctaD (FTO74_00325): cytochrome c oxidase subunit I [K02274; EC 7.1.1.9]
* ctaD (FTO74_03745): cytochrome c oxidase subunit I [K02274; EC 7.1.1.9]
* FTO74_08925: cytochrome c oxidase subunit I [K02274; EC 7.1.1.9]
* ctaD (FTO74_09870): cytochrome c oxidase subunit I [K02274; EC 7.1.1.9]
* FTO74_11700: cytochrome c oxidase subunit I [K02274; EC 7.1.1.9]
* coxB (FTO74_00320): cytochrome c oxidase subunit II [K02275; EC 7.1.1.9]
* coxB (FTO74_03740): cytochrome c oxidase subunit II [K02275; EC 7.1.1.9]
* FTO74_08930: cytochrome C oxidase subunit II [K02275; EC 7.1.1.9]
* coxB (FTO74_09865): cytochrome c oxidase subunit II [K02275; EC 7.1.1.9]
* FTO74_17705: cytochrome c oxidase subunit II [K02275; EC 7.1.1.9]
* FTO74_00330: cytochrome c oxidase subunit 3 family protein [K02276; EC 7.1.1.9]
* FTO74_03750: heme-copper oxidase subunit III [K02276; EC 7.1.1.9]
* FTO74_08920: heme-copper oxidase subunit III [K02276; EC 7.1.1.9]
* FTO74_09875: heme-copper oxidase subunit III [K02276; EC 7.1.1.9]
* FTO74_00335: oxidase [K02277; EC 7.1.1.9]
* FTO74_14765: glycosyltransferase family 9 protein [K02841; EC 2.4.99.23]
* FTO74_01980: NAD(P)/FAD-dependent oxidoreductase [K03885; EC 1.6.5.9]
* FTO74_09890: Rieske 2Fe-2S domain-containing protein [K03886; EC 7.1.1.8]
* FTO74_15425: penicillin-binding protein [K05365; EC 2.4.99.28, 3.4.16.4]
* FTO74_01420: PBP1A family penicillin-binding protein [K05366; EC 2.4.99.28, 3.4.16.4]
* FTO74_14515: penicillin-binding protein [K05515; EC 3.4.16.4]
* mrdA (FTO74_16730): penicillin-binding protein 2 [K05515; EC 3.4.16.4]
* dacB (FTO74_03035): D-alanyl-D-alanine carboxypeptidase/D-alanyl-D-alanine-endopeptidase [K07259; EC 3.4.16.4, 3.4.21.-]
* FTO74_01855: L-rhamnose mutarotase [K29028; EC 5.1.3.29]

Modules complete in this genome
* Valine/isoleucine biosynthesis, pyruvate => valine / 2-oxobutanoate => isoleucine (M00019)
* Shikimate pathway, phosphoenolpyruvate + erythrose-4P => chorismate (M00022)
* Ornithine biosynthesis, glutamate => ornithine (M00028)
* De novo purine biosynthesis, PRPP + glutamine => IMP (M00048)
* Adenine ribonucleotide biosynthesis, IMP => ADP,ATP (M00049)
* Guanine ribonucleotide biosynthesis, IMP => GDP,GTP (M00050)
* Pyrimidine ribonucleotide biosynthesis, UMP => UDP/UTP,CDP/CTP (M00052)
* Deoxyribonucleotide biosynthesis, ADP/GDP/CDP/UDP => dATP/dGTP/dCTP/dUTP (M00053)
* beta-Oxidation, acyl-CoA synthesis (M00086)
* CMP-KDO biosynthesis, ribulose-5P => CMP-KDO (M00063)
* ADP-LDmanHep biosynthesis, sedoheptulose-7P => ADP-LDmanHep (M00064)
* C1-unit interconversion, prokaryotes (M00140)
* NADH:quinone oxidoreductase, prokaryotes (M00144)
* Citrate cycle, first carbon oxidation, oxaloacetate => 2-oxoglutarate (M00010)
* Glycolysis, core module involving three-carbon compounds (M00002)
* Pentose phosphate pathway (Pentose phosphate cycle) (M00004)
* PRPP biosynthesis, ribose-5P => PRPP (M00005)
* Pentose phosphate pathway, oxidative phase, glucose-6P => ribulose-5P (M00006)
* NAD biosynthesis, aspartate => quinolinate => NAD (M00115)
* Pentose phosphate pathway, non-oxidative phase, fructose-6P => ribose-5P (M00007)
* Methionine biosynthesis, aspartate => homoserine => methionine (M00017)
* Threonine biosynthesis, aspartate => homoserine => threonine (M00018)
* Coenzyme A biosynthesis, pantothenate => CoA (M00120)
* Cytochrome c oxidase, prokaryotes (M00155)
* UDP-Glc biosynthesis, Glc => UDP-Glc (M00549)
* Glycine cleavage system (M00621)
* Galactose degradation, Leloir pathway, galactose => alpha-D-glucose-1P (M00632)
* UDP-Gal biosynthesis, Gal => UDP-Gal (M00554)
* Isoleucine biosynthesis, threonine => 2-oxobutanoate => isoleucine (M00570)
* F-type ATPase, prokaryotes and chloroplasts (M00157)
* Leucine biosynthesis, 2-oxoisovalerate => 2-oxoisocaproate (M00432)
* Fatty acid biosynthesis, initiation (M00082)
* Fatty acid biosynthesis, elongation (M00083)
* CAM (Crassulacean acid metabolism), dark (M00168)
* Pyruvate oxidation, pyruvate => acetyl-CoA (M00307)
* Phosphatidylethanolamine (PE) biosynthesis, PA => PS => PE (M00093)
* Arginine biosynthesis, ornithine => arginine (M00844)
* dTDP-L-Rha biosynthesis, Glc-1P => dTDP-L-Rha (M00793)
* Lipoic acid biosynthesis, plants and bacteria, octanoyl-ACP => dihydrolipoyl-E2/H (M00881)
* Proline degradation, proline => glutamate (M00970)
* Proline metabolism (M00972)
* Heme biosynthesis, bacteria, glutamyl-tRNA => coproporphyrin III => heme (M00926)
* UDP-GlcNAc biosynthesis, prokaryotes, Fru-6P => UDP-GlcNAc (M00909)
* Pyridoxal phosphate biosynthesis, R5P + glyceraldehyde-3P + glutamine => pyridoxal-P (M00916)
* UDP-MurNAc biosynthesis, Fru-6P => UDP-MurNAc (M00995)
* GDP-L-Fuc biosynthesis, GDP-Man => GDP-L-Fuc (M01016)
* PreQ1 biosynthesis, GTP => 7-Aminomethyl-7-deazaguanine (M00988)
* Methylcitrate cycle (M00982)
